One subsystem of ecoli_k12-draft (kshitijtandon/fisabio-gapseq-workshop), a genome-scale metabolic model of an organism or community that the file does not name: 5 reactions and 3 genes.

1. L-quinate:NAD+ 3-oxidoreductase, EC 1.1.1.282
   NAD + Quinate <=> H+ + NADH + 5-Dehydroquinate  (cytosol)
   Genes: NP_416207.1

2. 3-Dehydroquinate hydro-lyase, EC 4.2.1.10
   5-Dehydroquinate => H2O + 3-Dehydroshikimate  (cytosol)
   Genes: NP_416208.1

3. Shikimate:NADP+ 3-oxidoreductase, EC 1.1.1.25
   NADP + Shikimate <=> H+ + NADPH + 3-Dehydroshikimate  (cytosol)
   Genes: NP_416207.1 or NP_417740.1

4. shikimate:NAD+ 3-oxidoreductase, EC 1.1.1.282
   NAD + Shikimate <=> H+ + NADH + 3-Dehydroshikimate  (cytosol)
   Genes: NP_416207.1

5. L-quinate:NADP+ 3-oxidoreductase, EC 1.1.1.282
   NADP + Quinate <=> H+ + NADPH + 5-Dehydroquinate  (cytosol)
   Genes: NP_416207.1

Genes: NP_416207.1, NP_417740.1, NP_416208.1

Subsystem: quinate degradation II